EMBL GEMs Bacillus fordii DSM 16014 CIP 108821: Lipids
Organism: Bacillus fordii DSM 16014 CIP 108821
7 reactions and 13 genes.
The model file names no subsystems; reactions are grouped by the subsystem or pathway that their identifiers have in BiGG, VMH, KEGG or MetaCyc, so a group may be only a fragment of its pathway.

1. Acetyl CoA C acyltransferase  decanoyl CoA, EC 2.3.1.16
   Acetyl-CoA + Decanoyl CoA <-> 3-Oxododecanoyl-CoA + CoA  (cytosol)
   Genes: WP_018707711.1

2. Acetyl CoA C acyltransferase  dodecanoyl CoA
   Acetyl-CoA + Dodecanoyl CoA n C120CoA <-> 3-Oxotetradecanoyl-CoA + CoA  (cytosol)
   Genes: WP_018707711.1

3. Acyl CoA dehydrogenase  2 methylbutnoyl CoA, EC 1.3.99.2
   O2 + 2 2-Methylbutanoyl-CoA -> 2 H2O + 2 Trans-2-Methylbut-2-enoyl-CoA  (cytosol)
   Genes: WP_018705906.1 or WP_018707710.1 or WP_018708040.1

4. Acyl CoA dehydrogenase  decanoyl CoA, EC 1.1.1, 1.3.99.3
   NAD+ + Decanoyl CoA <-> Trans-Dec-2-enoyl-CoA + H+ + NADH  (cytosol)
   Genes: WP_018708399.1 or WP_018708400.1

5. Acyl CoA dehydrogenase  dodecanoyl CoA
   NAD+ + Dodecanoyl CoA n C120CoA <-> H+ + NADH + Trans Dodec 2 enoyl CoA  (cytosol)
   Genes: WP_018708399.1 or WP_018708400.1

6. 3 hydroxyacyl CoA dehydrogenase
   NAD+ + 3-Hydroxy-2-methylpropanoate -> H+ + NADH + S Methylmalonate semialdehyde  (cytosol)
   Genes: WP_051088701.1

7. B-ketoacyl synthetase (n-C14:0), EC 2.3.1.41
   Acetyl-CoA + 17 H+ + 6 Malonyl-CoA + 12 NADPH -> 6 CO2 + 7 CoA + 5 H2O + 12 NADP+ + Tetradecanoate (n-C14:0)  (cytosol)
   Genes: WP_018705172.1 and WP_018705173.1 and WP_018705426.1 and WP_018706252.1 and WP_026319675.1 and WP_026319779.1